Metabolic pathways - Candidatus Azobacteroides pseudotrichonymphae (part 2 of 4)
KEGG pathway aps01100
Organism: Candidatus Azobacteroides pseudotrichonymphae (Prokaryotes > Bacteria > Bacteroidota > Azobacteroides)
Projected from a reference pathway through KEGG orthologs, so not all of it need apply to this organism.

[Reductive pentose phosphate cycle (Calvin cycle) (module M00165, partly present)]
(13) From the product of step 11: D-Xylulose 5-phosphate <=> D-Ribulose 5-phosphate. D-Ribulose 5-phosphate <=> D-Xylulose 5-phosphate (R01529, EC 5.1.3.1). Catalysed by ribulose-phosphate 3-epimerase: CFPG_194.
(14) D-Ribulose 5-phosphate <=> D-Ribulose 1,5-bisphosphate. Reaction R01523. No gene is listed for this step.

[Deoxyribonucleotide biosynthesis, ADP/GDP/CDP/UDP => dATP/dGTP/dCTP/dUTP (module M00053, partly present)]
(1) ADP <=> dADP. dADP + Thioredoxin disulfide + H2O <=> Thioredoxin + ADP (R02017, EC 1.17.4.1). Catalysed by ribonucleoside-diphosphate reductase alpha chain: CFPG_623.
(2) dADP <=> dATP. ATP + dADP <=> ADP + dATP (R01137, EC 2.7.4.6). Catalysed by nucleoside-diphosphate kinase: CFPG_120.
(3) New starting compound: GDP <=> dGDP. dGDP + Thioredoxin disulfide + H2O <=> GDP + Thioredoxin (R02019, EC 1.17.4.1). Catalysed by ribonucleoside-diphosphate reductase alpha chain: CFPG_623.
(4) dGDP <=> dGTP. ATP + dGDP <=> ADP + dGTP (R01857, EC 2.7.4.6). Catalysed by nucleoside-diphosphate kinase: CFPG_120.
(5) New starting compound: CDP <=> dCDP. dCDP + Thioredoxin disulfide + H2O <=> Thioredoxin + CDP (R02024, EC 1.17.4.1). Catalysed by ribonucleoside-diphosphate reductase alpha chain: CFPG_623.
(6) dCDP <=> dCTP. ATP + dCDP <=> ADP + dCTP (R02326, EC 2.7.4.6). Catalysed by nucleoside-diphosphate kinase: CFPG_120.
(7) New starting compound: UDP <=> dUDP. dUDP + Thioredoxin disulfide + H2O <=> Thioredoxin + UDP (R02018, EC 1.17.4.1). Catalysed by ribonucleoside-diphosphate reductase alpha chain: CFPG_623.
(8) dUDP <=> dUTP. ATP + dUDP <=> ADP + dUTP (R02331, EC 2.7.4.6). Catalysed by nucleoside-diphosphate kinase: CFPG_120.

[Glycolysis (Embden-Meyerhof pathway), glucose => pyruvate (module M00001, partly present)]
(1) alpha-D-Glucose <=> alpha-D-Glucose 6-phosphate. ATP + alpha-D-Glucose <=> ADP + alpha-D-Glucose 6-phosphate (R01786, EC 2.7.1.2). Catalysed by glucokinase: CFPG_325.
(2) alpha-D-Glucose 6-phosphate <=> D-Fructose 6-phosphate (R13199, EC 5.3.1.9). Catalysed by glucose-6-phosphate isomerase: CFPG_624.
(3) D-Fructose 6-phosphate <=> D-Fructose 1,6-bisphosphate. Reaction R00756 or R05805. No gene is listed for this step.
(4) D-Fructose 1,6-bisphosphate <=> Glycerone phosphate + D-Glyceraldehyde 3-phosphate. Reaction R01068 (CFPG_178), as in step 5 of module M00165.
(5) Glycerone phosphate <=> D-Glyceraldehyde 3-phosphate. Reaction R01015 (CFPG_654), as in step 4 of module M00165.
(6) D-Glyceraldehyde 3-phosphate <=> 3-Phospho-D-glyceroyl phosphate. Reaction R01061 (CFPG_344), as in step 3 of module M00165.
(7) 3-Phospho-D-glyceroyl phosphate <=> 3-Phospho-D-glycerate. Reaction R01512 (CFPG_220), as in step 2 of module M00165.
(8) 3-Phospho-D-glycerate <=> 2-Phospho-D-glycerate. 2-Phospho-D-glycerate <=> 3-Phospho-D-glycerate (R01518, EC 5.4.2.12). Catalysed by 2,3-bisphosphoglycerate-independent phosphoglycerate mutase: CFPG_581; 2,3-bisphosphoglycerate-independent phosphoglycerate mutase: CFPG_658.
(9) 2-Phospho-D-glycerate <=> Phosphoenolpyruvate. 2-Phospho-D-glycerate <=> Phosphoenolpyruvate + H2O (R00658, EC 4.2.1.11). Catalysed by enolase 1/2/3: CFPG_244.
(10) Phosphoenolpyruvate <=> Pyruvate. Reaction R00200. No gene is listed for this step.

[C5 isoprenoid biosynthesis, non-mevalonate pathway (module M00096, partly present)]
(1) D-Glyceraldehyde 3-phosphate + Pyruvate <=> 1-Deoxy-D-xylulose 5-phosphate. Pyruvate + D-Glyceraldehyde 3-phosphate <=> 1-Deoxy-D-xylulose 5-phosphate + CO2 (R05636, EC 2.2.1.7). Catalysed by 1-deoxy-D-xylulose-5-phosphate synthase: CFPG_664.
(2) 1-Deoxy-D-xylulose 5-phosphate <=> 2-C-Methyl-D-erythritol 4-phosphate. 2-C-Methyl-D-erythritol 4-phosphate + NADP+ <=> 1-Deoxy-D-xylulose 5-phosphate + NADPH + H+ (R05688, EC 1.1.1.267). Catalysed by 1-deoxy-D-xylulose-5-phosphate reductoisomerase: CFPG_371.
(3) 2-C-Methyl-D-erythritol 4-phosphate <=> 4-(Cytidine 5'-diphospho)-2-C-methyl-D-erythritol. 2-C-Methyl-D-erythritol 4-phosphate + CTP <=> 4-(Cytidine 5'-diphospho)-2-C-methyl-D-erythritol + Diphosphate (R05633, EC 2.7.7.60). Catalysed by 2-C-methyl-D-erythritol 4-phosphate cytidylyltransferase: CFPG_111.
(4) 4-(Cytidine 5'-diphospho)-2-C-methyl-D-erythritol <=> 2-Phospho-4-(cytidine 5'-diphospho)-2-C-methyl-D-erythritol. 4-(Cytidine 5'-diphospho)-2-C-methyl-D-erythritol + ATP <=> 2-Phospho-4-(cytidine 5'-diphospho)-2-C-methyl-D-erythritol + ADP (R05634, EC 2.7.1.148). Catalysed by 4-diphosphocytidyl-2-C-methyl-D-erythritol kinase: CFPG_135.
(5) 2-Phospho-4-(cytidine 5'-diphospho)-2-C-methyl-D-erythritol <=> 2-C-Methyl-D-erythritol 2,4-cyclodiphosphate. 2-Phospho-4-(cytidine 5'-diphospho)-2-C-methyl-D-erythritol <=> 2-C-Methyl-D-erythritol 2,4-cyclodiphosphate + CMP (R05637, EC 4.6.1.12). Catalysed by 2-C-methyl-D-erythritol 2,4-cyclodiphosphate synthase: CFPG_667.
(6) 2-C-Methyl-D-erythritol 2,4-cyclodiphosphate <=> 1-Hydroxy-2-methyl-2-butenyl 4-diphosphate. 2-C-Methyl-D-erythritol 2,4-cyclodiphosphate + 2 Reduced ferredoxin <=> 1-Hydroxy-2-methyl-2-butenyl 4-diphosphate + H2O + 2 Oxidized ferredoxin (R08689, EC 1.17.7.1). Catalysed by (E)-4-hydroxy-3-methylbut-2-enyl-diphosphate synthase: CFPG_358. Alternatively: 1-Hydroxy-2-methyl-2-butenyl 4-diphosphate + H2O + Oxidized flavodoxin <=> 2-C-Methyl-D-erythritol 2,4-cyclodiphosphate + Reduced flavodoxin (R10859, EC 1.17.7.3). Catalysed by (E)-4-hydroxy-3-methylbut-2-enyl-diphosphate synthase: CFPG_358.
(7) 1-Hydroxy-2-methyl-2-butenyl 4-diphosphate <=> Isopentenyl diphosphate. 1-Hydroxy-2-methyl-2-butenyl 4-diphosphate + 2 Reduced ferredoxin + 2 H+ <=> Isopentenyl diphosphate + 2 Oxidized ferredoxin + H2O (R05884, EC 1.17.7.4). Catalysed by 4-hydroxy-3-methylbut-2-en-1-yl diphosphate reductase: CFPG_127.
(8) Isopentenyl diphosphate <=> Dimethylallyl diphosphate. Reaction R01123. No gene is listed for this step.

[Methionine biosynthesis, aspartate => homoserine => methionine (module M00017, partly present)]
(1) L-Aspartate <=> 4-Phospho-L-aspartate. Reaction R00480 (CFPG_636, CFPG_657), as in step 1 of module M00527.
(2) 4-Phospho-L-aspartate <=> L-Aspartate 4-semialdehyde. Reaction R02291 (CFPG_317), as in step 2 of module M00527.
(3) L-Aspartate 4-semialdehyde <=> L-Homoserine. L-Homoserine + NAD+ <=> L-Aspartate 4-semialdehyde + NADH + H+ (R01773, EC 1.1.1.3). Catalysed by bifunctional aspartokinase / homoserine dehydrogenase 1: CFPG_657. Alternatively: L-Homoserine + NADP+ <=> L-Aspartate 4-semialdehyde + NADPH + H+ (R01775, EC 1.1.1.3). Catalysed by bifunctional aspartokinase / homoserine dehydrogenase 1: CFPG_657.
(4) L-Homoserine <=> O-Succinyl-L-homoserine. Succinyl-CoA + L-Homoserine <=> CoA + O-Succinyl-L-homoserine (R01777, EC 2.3.1.46). Catalysed by homoserine O-succinyltransferase/O-acetyltransferase: CFPG_143.
(5) O-Succinyl-L-homoserine <=> L-Cystathionine. Reaction R03260. No gene is listed for this step.
(6) From the product of step 3: L-Homoserine <=> O-Phospho-L-homoserine. Reaction R01771. No gene is listed for this step.
(7) O-Phospho-L-homoserine <=> L-Cystathionine. Reaction R13363. No gene is listed for this step.
(8) L-Cystathionine <=> L-Homocysteine. L-Cystathionine + H2O <=> L-Homocysteine + Ammonia + Pyruvate (R01286, EC 4.4.1.13). Catalysed by cysteine-S-conjugate beta-lyase: CFPG_656.
(9) L-Homocysteine <=> L-Methionine. 5-Methyltetrahydrofolate + L-Homocysteine <=> Tetrahydrofolate + L-Methionine (R00946, EC 2.1.1.13). Catalysed by 5-methyltetrahydrofolate--homocysteine methyltransferase: CFPG_396.

[De novo pyrimidine biosynthesis, glutamine (+ PRPP) => UMP (module M00051, partly present)]
(1) L-Glutamine <=> Carbamoyl phosphate. 2 ATP + L-Glutamine + HCO3- + H2O <=> 2 ADP + Orthophosphate + L-Glutamate + Carbamoyl phosphate (R00575, EC 6.3.5.5). Catalysed by carbamoyl-phosphate synthase large subunit: CFPG_497.
(2) Carbamoyl phosphate <=> N-Carbamoyl-L-aspartate. Carbamoyl phosphate + L-Aspartate <=> Orthophosphate + N-Carbamoyl-L-aspartate (R01397, EC 2.1.3.2). Catalysed by aspartate carbamoyltransferase catalytic subunit: CFPG_485; aspartate carbamoyltransferase regulatory subunit: CFPG_651.
(3) N-Carbamoyl-L-aspartate <=> (S)-Dihydroorotate. (S)-Dihydroorotate + H2O <=> N-Carbamoyl-L-aspartate (R01993, EC 3.5.2.3). Catalysed by dihydroorotase: CFPG_014.
(4) (S)-Dihydroorotate <=> Orotate. (S)-Dihydroorotate + NAD+ <=> Orotate + H+ + NADH (R01869, EC 1.3.1.14). Catalysed by dihydroorotate dehydrogenase electron transfer subunit: CFPG_577; dihydroorotate dehydrogenase (NAD+) catalytic subunit: CFPG_578.
(5) Orotate + 5-Phospho-alpha-D-ribose 1-diphosphate <=> Orotidine 5'-phosphate. Orotidine 5'-phosphate + Diphosphate <=> Orotate + 5-Phospho-alpha-D-ribose 1-diphosphate (R01870, EC 2.4.2.10). Catalysed by orotate phosphoribosyltransferase: CFPG_489.
(6) Orotidine 5'-phosphate <=> UMP. Orotidine 5'-phosphate <=> UMP + CO2 (R00965, EC 4.1.1.23). Catalysed by orotidine-5'-phosphate decarboxylase: CFPG_500.

[Arginine biosynthesis, glutamate => acetylcitrulline => arginine (module M00845, partly present)]
(1) L-Glutamate <=> N-Acetyl-L-glutamate. Reaction R00259. No gene is listed for this step.
(2) N-Acetyl-L-glutamate <=> N-Acetyl-L-glutamate 5-phosphate. ATP + N-Acetyl-L-glutamate <=> ADP + N-Acetyl-L-glutamate 5-phosphate (R02649, EC 2.7.2.8). Catalysed by acetylglutamate kinase: CFPG_727.
(3) N-Acetyl-L-glutamate 5-phosphate <=> N-Acetyl-L-glutamate 5-semialdehyde. N-Acetyl-L-glutamate 5-semialdehyde + Orthophosphate + NADP+ <=> N-Acetyl-L-glutamate 5-phosphate + NADPH + H+ (R03443, EC 1.2.1.38). Catalysed by N-acetyl-gamma-glutamyl-phosphate reductase: CFPG_347.
(4) N-Acetyl-L-glutamate 5-semialdehyde <=> N-Acetylornithine. N-Acetylornithine + 2-Oxoglutarate <=> N-Acetyl-L-glutamate 5-semialdehyde + L-Glutamate (R02283, EC 2.6.1.11). Catalysed by acetylornithine/N-succinyldiaminopimelate aminotransferase: CFPG_323.
(5) N-Acetylornithine + Carbamoyl phosphate <=> N-Acetyl-L-citrulline. Reaction R07245. No gene is listed for this step.
(6) N-Acetyl-L-citrulline <=> L-Citrulline. N-Acetyl-L-citrulline + H2O <=> Acetate + L-Citrulline (R09107, EC 3.5.1.16). Catalysed by acetylornithine deacetylase: CFPG_381.
(7) L-Citrulline + L-Aspartate <=> N-(L-Arginino)succinate. ATP + L-Citrulline + L-Aspartate <=> AMP + Diphosphate + N-(L-Arginino)succinate (R01954, EC 6.3.4.5). Catalysed by argininosuccinate synthase: CFPG_348.
(8) N-(L-Arginino)succinate <=> L-Arginine + Fumarate. N-(L-Arginino)succinate <=> Fumarate + L-Arginine (R01086, EC 4.3.2.1). Catalysed by argininosuccinate lyase: CFPG_488.

[Shikimate pathway, phosphoenolpyruvate + erythrose-4P => chorismate (module M00022, partly present)]
(1) Phosphoenolpyruvate + D-Erythrose 4-phosphate <=> 2-Dehydro-3-deoxy-D-arabino-heptonate 7-phosphate. Reaction R01826. No gene is listed for this step.
(2) 2-Dehydro-3-deoxy-D-arabino-heptonate 7-phosphate <=> 3-Dehydroquinate. 2-Dehydro-3-deoxy-D-arabino-heptonate 7-phosphate <=> 3-Dehydroquinate + Orthophosphate (R03083, EC 4.2.3.4). Catalysed by 3-dehydroquinate synthase: CFPG_398.
(3) 3-Dehydroquinate <=> 3-Dehydroshikimate. 3-Dehydroquinate <=> 3-Dehydroshikimate + H2O (R03084, EC 4.2.1.10). Catalysed by 3-dehydroquinate dehydratase II: CFPG_321.
(4) 3-Dehydroshikimate <=> Shikimate. Reaction R02413. No gene is listed for this step.
(5) Shikimate <=> Shikimate 3-phosphate. ATP + Shikimate <=> ADP + Shikimate 3-phosphate (R02412, EC 2.7.1.71). Catalysed by shikimate kinase: CFPG_199.
(6) Shikimate 3-phosphate <=> 5-O-(1-Carboxyvinyl)-3-phosphoshikimate. Phosphoenolpyruvate + Shikimate 3-phosphate <=> Orthophosphate + 5-O-(1-Carboxyvinyl)-3-phosphoshikimate (R03460, EC 2.5.1.19). Catalysed by 3-phosphoshikimate 1-carboxyvinyltransferase: CFPG_751.
(7) 5-O-(1-Carboxyvinyl)-3-phosphoshikimate <=> Chorismate. 5-O-(1-Carboxyvinyl)-3-phosphoshikimate <=> Chorismate + Orthophosphate (R01714, EC 4.2.3.5). Catalysed by chorismate synthase: CFPG_655.

[Thiamine biosynthesis, prokaryotes, AIR (+ DXP/tyrosine) => TMP/TPP (module M00127, partly present)]
(1) Sulfur-carrier protein <=> Adenylyl-[sulfur-carrier protein]. Reaction R07459. No gene is listed for this step.
(2) Adenylyl-[sulfur-carrier protein] <=> Thiocarboxy-[sulfur-carrier protein]. Reaction R07461. No gene is listed for this step.
(3) New starting compound: L-Tyrosine <=> Iminoglycine. L-Tyrosine + S-Adenosyl-L-methionine + Reduced acceptor <=> Iminoglycine + 4-Cresol + 5'-Deoxyadenosine + L-Methionine + Acceptor (R10246, EC 4.1.99.19). Catalysed by 2-iminoacetate synthase: CFPG_713.
(4) 1-Deoxy-D-xylulose 5-phosphate + Iminoglycine + Thiocarboxy-[sulfur-carrier protein] <=> 2-[(2R,5Z)-2-Carboxy-4-methylthiazol-5(2H)-ylidene]ethyl phosphate. 1-Deoxy-D-xylulose 5-phosphate + Iminoglycine + Thiocarboxy-[sulfur-carrier protein] <=> 2-[(2R,5Z)-2-Carboxy-4-methylthiazol-5(2H)-ylidene]ethyl phosphate + Sulfur-carrier protein + 2 H2O (R10247, EC 2.8.1.10). Catalysed by thiazole synthase: CFPG_712.
(5) 2-[(2R,5Z)-2-Carboxy-4-methylthiazol-5(2H)-ylidene]ethyl phosphate <=> 2-(2-Carboxy-4-methylthiazol-5-yl)ethyl phosphate. Reaction R09977. No gene is listed for this step.
(6) New starting compound: Aminoimidazole ribotide <=> 4-Amino-2-methyl-5-(phosphooxymethyl)pyrimidine. Aminoimidazole ribotide + S-Adenosyl-L-methionine <=> 4-Amino-2-methyl-5-(phosphooxymethyl)pyrimidine + 5'-Deoxyadenosine + L-Methionine + Formate + CO (R03472, EC 4.1.99.17). Catalysed by phosphomethylpyrimidine synthase: CFPG_632.
(7) 4-Amino-2-methyl-5-(phosphooxymethyl)pyrimidine <=> 4-Amino-5-hydroxymethyl-2-methylpyrimidine diphosphate. ATP + 4-Amino-2-methyl-5-(phosphooxymethyl)pyrimidine <=> ADP + 4-Amino-5-hydroxymethyl-2-methylpyrimidine diphosphate (R04509, EC 2.7.4.7). Catalysed by hydroxymethylpyrimidine/phosphomethylpyrimidine kinase: CFPG_631.
(8) 4-Amino-5-hydroxymethyl-2-methylpyrimidine diphosphate + 2-(2-Carboxy-4-methylthiazol-5-yl)ethyl phosphate <=> Thiamin monophosphate. 4-Amino-5-hydroxymethyl-2-methylpyrimidine diphosphate + 2-(2-Carboxy-4-methylthiazol-5-yl)ethyl phosphate <=> Thiamin monophosphate + Diphosphate + CO2 (R10712, EC 2.5.1.3). Catalysed by thiamine-phosphate pyrophosphorylase: CFPG_714.
(9) Thiamin monophosphate <=> Thiamin diphosphate. Reaction R00617. No gene is listed for this step.

[Pyrimidine deoxyribonucleotide biosynthesis, UDP => dTTP (module M00938, partly present)]
(1) UDP <=> dUDP. Reaction R02018 (CFPG_623), as in step 7 of module M00053.
(2) dUDP <=> dUTP. Reaction R02331 (CFPG_120), as in step 8 of module M00053.
(3) dUTP <=> dUMP. dUTP + H2O <=> dUMP + Diphosphate (R02100, EC 3.6.1.23). Catalysed by dUTP diphosphatase: CFPG_184.
(4) dUMP <=> dTMP. dUMP + 5,10-Methylenetetrahydrofolate <=> Dihydrofolate + dTMP (R02101, EC 2.1.1.45). Catalysed by thymidylate synthase: CFPG_510.
(5) dTMP <=> dTDP. Reaction R02094. No gene is listed for this step.
(6) dTDP <=> dTTP. ATP + dTDP <=> ADP + dTTP (R02093, EC 2.7.4.6). Catalysed by nucleoside-diphosphate kinase: CFPG_120.

[Glucuronate degradation, glucuronate => pyruvate + glyceraldehyde-3P (module M00061, partly present)]
(1) D-Glucuronate <=> D-Fructuronate (R01482, EC 5.3.1.12). Catalysed by glucuronate isomerase: CFPG_235.
(2) D-Fructuronate <=> D-Mannonate. Reaction R02454. No gene is listed for this step.
(3) D-Mannonate <=> 2-Dehydro-3-deoxy-D-gluconate. D-Mannonate <=> 2-Dehydro-3-deoxy-D-gluconate + H2O (R05606, EC 4.2.1.8). Catalysed by mannonate dehydratase: CFPG_171.
(4) 2-Dehydro-3-deoxy-D-gluconate <=> 2-Dehydro-3-deoxy-6-phospho-D-gluconate. ATP + 2-Dehydro-3-deoxy-D-gluconate <=> ADP + 2-Dehydro-3-deoxy-6-phospho-D-gluconate (R01541, EC 2.7.1.45). Catalysed by 2-dehydro-3-deoxygluconokinase: CFPG_648.
(5) 2-Dehydro-3-deoxy-6-phospho-D-gluconate <=> Pyruvate + D-Glyceraldehyde 3-phosphate. 2-Dehydro-3-deoxy-6-phospho-D-gluconate <=> D-Glyceraldehyde 3-phosphate + Pyruvate (R05605, EC 4.1.2.14). Catalysed by 2-dehydro-3-deoxyphosphogluconate aldolase / (4S)-4-hydroxy-2-oxoglutarate aldolase: CFPG_647.

[Citrate cycle, second carbon oxidation, 2-oxoglutarate => oxaloacetate (module M00011, partly present)]
(1) 2-Oxoglutarate + Enzyme N6-(lipoyl)lysine => [Dihydrolipoyllysine-residue succinyltransferase] S-succinyldihydrolipoyllysine. Reaction R00621 then R03316 or R01700. No gene is listed for this step.
(2) [Dihydrolipoyllysine-residue succinyltransferase] S-succinyldihydrolipoyllysine => Succinyl-CoA + Enzyme N6-(dihydrolipoyl)lysine. Reaction R02570. No gene is listed for this step.
(3) Enzyme N6-(dihydrolipoyl)lysine <=> Enzyme N6-(lipoyl)lysine. Reaction R07618. No gene is listed for this step.
- Alternative to steps 1-2: 2-Oxoglutarate <=> Succinyl-CoA. 2 Reduced ferredoxin + Succinyl-CoA + CO2 + 2 H+ <=> 2 Oxidized ferredoxin + 2-Oxoglutarate + CoA (R01197, EC 1.2.7.11, 1.2.7.3). Catalysed by 2-oxoglutarate/2-oxoacid ferredoxin oxidoreductase subunit alpha: CFPG_198, CFPG_263; 2-oxoglutarate/2-oxoacid ferredoxin oxidoreductase subunit beta: CFPG_197, CFPG_264; 2-oxoglutarate ferredoxin oxidoreductase subunit delta: CFPG_261; 2-oxoglutarate ferredoxin oxidoreductase subunit gamma: CFPG_265.
(4) Succinyl-CoA <=> Succinate. Reaction R00405 or R00432 or R00727 or R10343. No gene is listed for this step.
(5) Succinate <=> Fumarate. Quinone + Succinate <=> Hydroquinone + Fumarate (R02164, EC 1.3.5.1). Catalysed by succinate dehydrogenase flavoprotein subunit: CFPG_454; succinate dehydrogenase iron-sulfur subunit: CFPG_455; succinate dehydrogenase cytochrome b subunit: CFPG_453.
(6) Fumarate <=> (S)-Malate. (S)-Malate <=> Fumarate + H2O (R01082, EC 4.2.1.2). Catalysed by fumarate hydratase, class I: CFPG_468.
(7) (S)-Malate <=> Oxaloacetate. (S)-Malate + NAD+ <=> Oxaloacetate + NADH + H+ (R00342, EC 1.1.1.37). Catalysed by malate dehydrogenase: CFPG_305.

[Pantothenate biosynthesis, valine/L-aspartate => pantothenate (module M00119, partly present)]
(1) L-Valine <=> 3-Methyl-2-oxobutanoic acid. Reaction R01214 (CFPG_253), as in step 5 of module M00019.
(2) 3-Methyl-2-oxobutanoic acid <=> 2-Dehydropantoate. 5,10-Methylenetetrahydrofolate + 3-Methyl-2-oxobutanoic acid + H2O <=> Tetrahydrofolate + 2-Dehydropantoate (R01226, EC 2.1.2.11). Catalysed by 3-methyl-2-oxobutanoate hydroxymethyltransferase: CFPG_745.
(3) 2-Dehydropantoate <=> (R)-Pantoate. Reaction R02472. No gene is listed for this step.
(4) New starting compound: L-Aspartate <=> beta-Alanine. L-Aspartate <=> beta-Alanine + CO2 (R00489, EC 4.1.1.11). Catalysed by aspartate 1-decarboxylase: CFPG_155.
(5) (R)-Pantoate + beta-Alanine <=> Pantothenate. ATP + (R)-Pantoate + beta-Alanine <=> AMP + Diphosphate + Pantothenate (R02473, EC 6.3.2.1). Catalysed by pantoate--beta-alanine ligase: CFPG_737.

[UDP-MurNAc biosynthesis, Fru-6P => UDP-MurNAc (module M00995, partly present)]
(1) D-Fructose 6-phosphate <=> D-Glucosamine 6-phosphate. L-Glutamine + D-Fructose 6-phosphate <=> L-Glutamate + D-Glucosamine 6-phosphate (R00768, EC 2.6.1.16). Catalysed by glutamine---fructose-6-phosphate transaminase (isomerizing): CFPG_504.
(2) D-Glucosamine 6-phosphate <=> alpha-D-Glucosamine 1-phosphate. Reaction R02060. No gene is listed for this step.
(3) alpha-D-Glucosamine 1-phosphate <=> N-Acetyl-alpha-D-glucosamine 1-phosphate. Reaction R05332. No gene is listed for this step.
(4) N-Acetyl-alpha-D-glucosamine 1-phosphate <=> UDP-N-acetyl-alpha-D-glucosamine. Reaction R00416. No gene is listed for this step.
(5) UDP-N-acetyl-alpha-D-glucosamine <=> UDP-N-acetyl-3-(1-carboxyvinyl)-D-glucosamine. Phosphoenolpyruvate + UDP-N-acetyl-alpha-D-glucosamine <=> UDP-N-acetyl-3-(1-carboxyvinyl)-D-glucosamine + Orthophosphate (R00660, EC 2.5.1.7). Catalysed by UDP-N-acetylglucosamine 1-carboxyvinyltransferase: CFPG_464.
(6) UDP-N-acetyl-3-(1-carboxyvinyl)-D-glucosamine <=> UDP-N-acetylmuramate. UDP-N-acetylmuramate + NAD+ <=> UDP-N-acetyl-3-(1-carboxyvinyl)-D-glucosamine + NADH + H+ (R03191, EC 1.3.1.98). Catalysed by UDP-N-acetylmuramate dehydrogenase: CFPG_486. Alternatively: UDP-N-acetylmuramate + NADP+ <=> UDP-N-acetyl-3-(1-carboxyvinyl)-D-glucosamine + NADPH + H+ (R03192, EC 1.3.1.98). Catalysed by UDP-N-acetylmuramate dehydrogenase: CFPG_486.

[Phenylalanine biosynthesis, chorismate => phenylpyruvate => phenylalanine (module M00024, partly present)]
(1) Chorismate <=> Prephenate (R01715, EC 5.4.99.5). Catalysed by chorismate mutase: CFPG_174.
(2) Prephenate <=> Phenylpyruvate. Prephenate <=> Phenylpyruvate + H2O + CO2 (R01373, EC 4.2.1.51). Catalysed by prephenate dehydratase: CFPG_176.
(3) Phenylpyruvate <=> L-Phenylalanine. L-Phenylalanine + 2-Oxoglutarate <=> Phenylpyruvate + L-Glutamate (R00694, EC 2.6.1.1, 2.6.1.9). Catalysed by aspartate aminotransferase: CFPG_356, CFPG_438; histidinol-phosphate aminotransferase: CFPG_032.

[Tyrosine biosynthesis, chorismate => HPP => tyrosine (module M00025, partly present)]
(1) Chorismate <=> Prephenate. Reaction R01715 (CFPG_174), as in step 1 of module M00024.
(2) Prephenate <=> 3-(4-Hydroxyphenyl)pyruvate. Prephenate + NAD+ <=> 3-(4-Hydroxyphenyl)pyruvate + CO2 + NADH + H+ (R01728, EC 1.3.1.12). Catalysed by prephenate dehydrogenase: CFPG_173.
(3) 3-(4-Hydroxyphenyl)pyruvate <=> L-Tyrosine. L-Tyrosine + 2-Oxoglutarate <=> 3-(4-Hydroxyphenyl)pyruvate + L-Glutamate (R00734, EC 2.6.1.1, 2.6.1.9). Catalysed by aspartate aminotransferase: CFPG_356, CFPG_438; histidinol-phosphate aminotransferase: CFPG_032.

[C10-C20 isoprenoid biosynthesis, bacteria (module M00364, partly present)]
(1) Dimethylallyl diphosphate + Isopentenyl diphosphate <=> Geranyl diphosphate. Dimethylallyl diphosphate + Isopentenyl diphosphate <=> Diphosphate + Geranyl diphosphate (R01658, EC 2.5.1.1). Catalysed by geranylgeranyl diphosphate synthase, type II: CFPG_492.
(2) Geranyl diphosphate + Isopentenyl diphosphate <=> trans,trans-Farnesyl diphosphate. Geranyl diphosphate + Isopentenyl diphosphate <=> Diphosphate + trans,trans-Farnesyl diphosphate (R02003, EC 2.5.1.10). Catalysed by geranylgeranyl diphosphate synthase, type II: CFPG_492.
(3) trans,trans-Farnesyl diphosphate + Isopentenyl diphosphate <=> Geranylgeranyl diphosphate. trans,trans-Farnesyl diphosphate + Isopentenyl diphosphate <=> Diphosphate + Geranylgeranyl diphosphate (R02061, EC 2.5.1.29). Catalysed by geranylgeranyl diphosphate synthase, type II: CFPG_492.

[C1-unit interconversion, prokaryotes (module M00140, partly present)]
(1) Tetrahydrofolate <=> 5,10-Methylenetetrahydrofolate. 5,10-Methylenetetrahydrofolate + Glycine + H2O <=> Tetrahydrofolate + L-Serine (R00945, EC 2.1.2.1). Catalysed by glycine hydroxymethyltransferase: CFPG_752.
(2) 5,10-Methylenetetrahydrofolate <=> 5,10-Methenyltetrahydrofolate. 5,10-Methylenetetrahydrofolate + NADP+ <=> 5,10-Methenyltetrahydrofolate + NADPH (R01220, EC 1.5.1.5). Catalysed by methylenetetrahydrofolate dehydrogenase (NADP+) / methenyltetrahydrofolate cyclohydrolase: CFPG_618.
(3) 5,10-Methenyltetrahydrofolate <=> 10-Formyltetrahydrofolate. 5,10-Methenyltetrahydrofolate + H2O <=> 10-Formyltetrahydrofolate + H+ (R01655, EC 3.5.4.9). Catalysed by methylenetetrahydrofolate dehydrogenase (NADP+) / methenyltetrahydrofolate cyclohydrolase: CFPG_618.
(4) 10-Formyltetrahydrofolate <=> Tetrahydrofolate. Reaction R00943. No gene is listed for this step.

[Assimilatory sulfate reduction, sulfate => H2S (module M00176, partly present)]
(1) Sulfate <=> Adenylyl sulfate. ATP + Sulfate <=> Diphosphate + Adenylyl sulfate (R00529, EC 2.7.7.4). Catalysed by sulfate adenylyltransferase subunit 1: CFPG_281; sulfate adenylyltransferase subunit 2: CFPG_280.
(2) Adenylyl sulfate <=> 3'-Phosphoadenylyl sulfate. Reaction R00509. No gene is listed for this step.
(3) 3'-Phosphoadenylyl sulfate <=> Sulfite. Thioredoxin + 3'-Phosphoadenylyl sulfate <=> Thioredoxin disulfide + Sulfite + Adenosine 3',5'-bisphosphate (R02021, EC 1.8.4.8). Catalysed by phosphoadenosine phosphosulfate reductase: CFPG_282.
(4) Sulfite <=> Hydrogen sulfide. Hydrogen sulfide + 6 Oxidized ferredoxin + 3 H2O <=> Sulfite + 6 Reduced ferredoxin + 6 H+ (R00859, EC 1.8.7.1). Catalysed by sulfite reductase (ferredoxin): CFPG_273.

[Fatty acid biosynthesis, initiation (module M00082, partly present)]
(1) Acetyl-CoA <=> Malonyl-CoA. Reaction R00742. No gene is listed for this step.
(2) Malonyl-CoA <=> Malonyl-[acyl-carrier protein]. Malonyl-CoA + Acyl-carrier protein <=> CoA + Malonyl-[acyl-carrier protein] (R01626, EC 2.3.1.39). Catalysed by [acyl-carrier-protein] S-malonyltransferase: CFPG_721.
(3) From the substrate of step 1: Acetyl-CoA <=> Acetyl-[acyl-carrier protein]. Reaction R01624. No gene is listed for this step.
(4) Acetyl-[acyl-carrier protein] + Malonyl-[acyl-carrier protein] <=> Acetoacetyl-[acp]. Acetyl-[acyl-carrier protein] + Malonyl-[acyl-carrier protein] <=> Acetoacetyl-[acp] + CO2 + Acyl-carrier protein (R04355, EC 2.3.1.179). Catalysed by 3-oxoacyl-[acyl-carrier-protein] synthase II: CFPG_196.
- Alternative to steps 3-4: Acetyl-CoA + Malonyl-[acyl-carrier protein] <=> Acetoacetyl-[acp]. Acetyl-CoA + Malonyl-[acyl-carrier protein] <=> Acetoacetyl-[acp] + CoA + CO2 (R10707, EC 2.3.1.180). Catalysed by 3-oxoacyl-[acyl-carrier-protein] synthase III: CFPG_750.

[Glycogen biosynthesis, glucose-1P => glycogen/starch (module M00854, partly present)]
(1) D-Glucose 1-phosphate <=> UDP-glucose. Reaction R00289. No gene is listed for this step.
(2) UDP-glucose <=> Amylose. UDP-glucose + Amylose <=> UDP + Amylose (R00292, EC 2.4.1.11). Catalysed by glycogen synthase: CFPG_506.
(3) From the substrate of step 1: D-Glucose 1-phosphate <=> ADP-glucose. Reaction R00948. No gene is listed for this step.
(4) ADP-glucose <=> Amylose. ADP-glucose + Amylose <=> ADP + Amylose (R02421, EC 2.4.1.21). Catalysed by starch synthase: CFPG_736.
(5) Amylose <=> Starch (R02110, EC 2.4.1.18). Catalysed by 1,4-alpha-glucan branching enzyme: CFPG_416.

[Thiamine salvage pathway, HMP/HET => TMP (module M00899, partly present)]
(1) 5-(2-Hydroxyethyl)-4-methylthiazole <=> 4-Methyl-5-(2-phosphooxyethyl)thiazole. Reaction R04448. No gene is listed for this step.
(2) New starting compound: 4-Amino-5-hydroxymethyl-2-methylpyrimidine <=> 4-Amino-2-methyl-5-(phosphooxymethyl)pyrimidine. ATP + 4-Amino-5-hydroxymethyl-2-methylpyrimidine <=> ADP + 4-Amino-2-methyl-5-(phosphooxymethyl)pyrimidine (R03471, EC 2.7.1.49). Catalysed by hydroxymethylpyrimidine/phosphomethylpyrimidine kinase: CFPG_631.
(3) 4-Amino-2-methyl-5-(phosphooxymethyl)pyrimidine <=> 4-Amino-5-hydroxymethyl-2-methylpyrimidine diphosphate. Reaction R04509 (CFPG_631), as in step 7 of module M00127.
(4) 4-Amino-5-hydroxymethyl-2-methylpyrimidine diphosphate + 4-Methyl-5-(2-phosphooxyethyl)thiazole <=> Thiamin monophosphate. 4-Amino-5-hydroxymethyl-2-methylpyrimidine diphosphate + 4-Methyl-5-(2-phosphooxyethyl)thiazole <=> Diphosphate + Thiamin monophosphate (R03223, EC 2.5.1.3). Catalysed by thiamine-phosphate pyrophosphorylase: CFPG_714.
